Biosynthesis of cofactors - Rhodococcus sp. B7740 (part 2 of 2)
KEGG pathway rhb01240
Organism: Rhodococcus sp. B7740 (Prokaryotes > Bacteria > Actinomycetota > Rhodococcus)
Projected from a reference pathway through KEGG orthologs, so not all of it need apply to this organism.

Menaquinone biosynthesis, chorismate (+ polyprenyl-PP) => menaquinol (module M00116, partly present)
2. Isochorismate => 2-Succinyl-5-enolpyruvyl-6-hydroxy-3-cyclohexene-1-carboxylate. Isochorismate + 2-Oxoglutarate <=> 2-Succinyl-5-enolpyruvyl-6-hydroxy-3-cyclohexene-1-carboxylate + CO2 (R08165, EC 2.2.1.9). Catalysed by 2-succinyl-5-enolpyruvyl-6-hydroxy-3-cyclohexene-1-carboxylate synthase: NY08_4813.
3. 2-Succinyl-5-enolpyruvyl-6-hydroxy-3-cyclohexene-1-carboxylate => (1R,6R)-6-Hydroxy-2-succinylcyclohexa-2,4-diene-1-carboxylate. Reaction R08166. No gene is listed for this step.
4. (1R,6R)-6-Hydroxy-2-succinylcyclohexa-2,4-diene-1-carboxylate => 2-Succinylbenzoate. 2-Succinylbenzoate + H2O <=> (1R,6R)-6-Hydroxy-2-succinylcyclohexa-2,4-diene-1-carboxylate (R04031, EC 4.2.1.113). Catalysed by o-succinylbenzoate synthase: NY08_4807.
5. 2-Succinylbenzoate => 2-Succinylbenzoyl-CoA. ATP + 2-Succinylbenzoate + CoA <=> AMP + Diphosphate + 2-Succinylbenzoyl-CoA (R04030, EC 6.2.1.26). Catalysed by o-succinylbenzoate---CoA ligase: NY08_4800.
6. 2-Succinylbenzoyl-CoA => 1,4-Dihydroxy-2-naphthoyl-CoA. 2-Succinylbenzoyl-CoA <=> 1,4-Dihydroxy-2-naphthoyl-CoA + H2O (R07263, EC 4.1.3.36). Catalysed by naphthoate synthase: NY08_4805.
7. 1,4-Dihydroxy-2-naphthoyl-CoA => 1,4-Dihydroxy-2-naphthoate. 1,4-Dihydroxy-2-naphthoyl-CoA + H2O <=> 1,4-Dihydroxy-2-naphthoate + CoA (R07262, EC 3.1.2.28). Catalysed by 1,4-dihydroxy-2-naphthoyl-CoA hydrolase: NY08_1623, NY08_944.
8. 1,4-Dihydroxy-2-naphthoate + all-trans-Polyprenyl diphosphate => Demethylmenaquinol. all-trans-Polyprenyl diphosphate + 1,4-Dihydroxy-2-naphthoate <=> Demethylmenaquinol + Diphosphate + CO2 (R10757, EC 2.5.1.74). Catalysed by 1,4-dihydroxy-2-naphthoate polyprenyltransferase: NY08_4792.
9. Demethylmenaquinol => Menaquinol. Demethylmenaquinol + S-Adenosyl-L-methionine <=> Menaquinol + S-Adenosyl-L-homocysteine (R09736, EC 2.1.1.163). Catalysed by demethylmenaquinone methyltransferase / 2-methoxy-6-polyprenyl-1,4-benzoquinol methylase: NY08_4818.

De novo pyrimidine biosynthesis, glutamine (+ PRPP) => UMP (module M00051, partly present)
1. L-Glutamine => Carbamoyl phosphate. 2 ATP + L-Glutamine + HCO3- + H2O <=> 2 ADP + Orthophosphate + L-Glutamate + Carbamoyl phosphate (R00575, EC 6.3.5.5). Catalysed by carbamoyl-phosphate synthase large subunit: NY08_1131; carbamoyl-phosphate synthase small subunit: NY08_1132.
2. Carbamoyl phosphate => N-Carbamoyl-L-aspartate. Carbamoyl phosphate + L-Aspartate <=> Orthophosphate + N-Carbamoyl-L-aspartate (R01397, EC 2.1.3.2). Catalysed by aspartate carbamoyltransferase catalytic subunit: NY08_1135.
3. N-Carbamoyl-L-aspartate => (S)-Dihydroorotate. (S)-Dihydroorotate + H2O <=> N-Carbamoyl-L-aspartate (R01993, EC 3.5.2.3). Catalysed by dihydroorotase: NY08_1134.
4. (S)-Dihydroorotate => Orotate. (S)-Dihydroorotate + Quinone <=> Orotate + Hydroquinone (R01868, EC 1.3.5.2). Catalysed by dihydroorotate dehydrogenase: NY08_1045.
5. Orotate + 5-Phospho-alpha-D-ribose 1-diphosphate => Orotidine 5'-phosphate. Orotidine 5'-phosphate + Diphosphate <=> Orotate + 5-Phospho-alpha-D-ribose 1-diphosphate (R01870, EC 2.4.2.10). Catalysed by orotate phosphoribosyltransferase: NY08_4479.
6. Orotidine 5'-phosphate => UMP. Orotidine 5'-phosphate <=> UMP + CO2 (R00965, EC 4.1.1.23). Catalysed by orotidine-5'-phosphate decarboxylase: NY08_1130.

Pimeloyl-ACP biosynthesis, BioC-BioH pathway, malonyl-ACP => pimeloyl-ACP (module M00572, partly present)
1. Malonyl-[acyl-carrier protein] => Malonyl-[acp] methyl ester. Reaction R09543. No gene is listed for this step.
2. Malonyl-[acp] methyl ester => 3-Ketoglutaryl-[acp] methyl ester. Malonyl-[acp] methyl ester + Malonyl-[acyl-carrier protein] <=> 3-Ketoglutaryl-[acp] methyl ester + CO2 + Acyl-carrier protein (R10115, EC 2.3.1.179). Catalysed by 3-oxoacyl-[acyl-carrier-protein] synthase II: NY08_2085, NY08_3257, NY08_3258, NY08_3259, NY08_3260.
3. 3-Ketoglutaryl-[acp] methyl ester => 3-Hydroxyglutaryl-[acp] methyl ester. 3-Ketoglutaryl-[acp] methyl ester + NADPH + H+ <=> 3-Hydroxyglutaryl-[acp] methyl ester + NADP+ (R10116, EC 1.1.1.100). Catalysed by 3-oxoacyl-[acyl-carrier protein] reductase: NY08_1358, NY08_1805, NY08_3189, NY08_3264, NY08_3318, NY08_3446.
4. 3-Hydroxyglutaryl-[acp] methyl ester => Enoylglutaryl-[acp] methyl ester. 3-Hydroxyglutaryl-[acp] methyl ester <=> Enoylglutaryl-[acp] methyl ester + H2O (R10117, EC 4.2.1.59). Catalysed by 3-hydroxyacyl-[acyl-carrier-protein] dehydratase: NY08_3262, NY08_3263.
5. Enoylglutaryl-[acp] methyl ester => Glutaryl-[acp] methyl ester. Reaction R10118. No gene is listed for this step.
6. Glutaryl-[acp] methyl ester => 3-Ketopimeloyl-[acp] methyl ester. Glutaryl-[acp] methyl ester + Malonyl-[acyl-carrier protein] <=> 3-Ketopimeloyl-[acp] methyl ester + CO2 + Acyl-carrier protein (R10119, EC 2.3.1.179). Catalysed by 3-oxoacyl-[acyl-carrier-protein] synthase II: NY08_2085, NY08_3257, NY08_3258, NY08_3259, NY08_3260.
7. 3-Ketopimeloyl-[acp] methyl ester => 3-Hydroxypimeloyl-[acp] methyl ester. 3-Ketopimeloyl-[acp] methyl ester + NADPH + H+ <=> 3-Hydroxypimeloyl-[acp] methyl ester + NADP+ (R10120, EC 1.1.1.100). Catalysed by 3-oxoacyl-[acyl-carrier protein] reductase: NY08_1358, NY08_1805, NY08_3189, NY08_3264, NY08_3318, NY08_3446.
8. 3-Hydroxypimeloyl-[acp] methyl ester => Enoylpimeloyl-[acp] methyl ester. 3-Hydroxypimeloyl-[acp] methyl ester <=> Enoylpimeloyl-[acp] methyl ester + H2O (R10121, EC 4.2.1.59). Catalysed by 3-hydroxyacyl-[acyl-carrier-protein] dehydratase: NY08_3262, NY08_3263.
9. Enoylpimeloyl-[acp] methyl ester => Pimeloyl-[acyl-carrier protein] methyl ester. Reaction R10122. No gene is listed for this step.
10. Pimeloyl-[acyl-carrier protein] methyl ester => Pimeloyl-[acyl-carrier protein]. Reaction R09725. No gene is listed for this step.

NAD biosynthesis, tryptophan => quinolinate => NAD (module M00912, partly present)
1. L-Tryptophan => L-Formylkynurenine. L-Tryptophan + Oxygen <=> L-Formylkynurenine (R00678, EC 1.13.11.11). Catalysed by tryptophan 2,3-dioxygenase: NY08_4138.
2. L-Formylkynurenine => L-Kynurenine. Reaction R01959. No gene is listed for this step.
3. L-Kynurenine => 3-Hydroxy-L-kynurenine. Reaction R01960. No gene is listed for this step.
4. 3-Hydroxy-L-kynurenine => 3-Hydroxyanthranilate. 3-Hydroxy-L-kynurenine + H2O <=> 3-Hydroxyanthranilate + L-Alanine (R02668, EC 3.7.1.3). Catalysed by kynureninase: NY08_4139.
5. 3-Hydroxyanthranilate => 2-Amino-3-carboxymuconate semialdehyde. Reaction R02665. No gene is listed for this step.
6. 2-Amino-3-carboxymuconate semialdehyde => Quinolinate. Quinolinate + H2O <=> 2-Amino-3-carboxymuconate semialdehyde (R04293). Non-enzymatic.
7. Quinolinate => Nicotinate D-ribonucleotide. Reaction R03348 (NY08_750), as in step 3 of module M00115.
8. Nicotinate D-ribonucleotide => Deamino-NAD+. Reaction R03005 (NY08_437), as in step 4 of module M00115.
9. Deamino-NAD+ => NAD+. Reaction R00189 (NY08_1564), as in step 5 of module M00115. Alternatively: Reaction R00257 (NY08_622), as in step 5 of module M00115.

Thiamine biosynthesis, prokaryotes, AIR (+ DXP/glycine) => TMP/TPP (module M00895, partly present)
1. Sulfur-carrier protein => Adenylyl-[sulfur-carrier protein]. Reaction R07459. No gene is listed for this step.
2. Adenylyl-[sulfur-carrier protein] => Thiocarboxy-[sulfur-carrier protein]. Reaction R07461. No gene is listed for this step.
3. New starting compound: Glycine => Iminoglycine. Glycine + Oxygen <=> Iminoglycine + Hydrogen peroxide (R07463, EC 1.4.3.19). Catalysed by glycine oxidase: NY08_4558.
4. 1-Deoxy-D-xylulose 5-phosphate + Iminoglycine + Thiocarboxy-[sulfur-carrier protein] => 2-[(2R,5Z)-2-Carboxy-4-methylthiazol-5(2H)-ylidene]ethyl phosphate. 1-Deoxy-D-xylulose 5-phosphate + Iminoglycine + Thiocarboxy-[sulfur-carrier protein] <=> 2-[(2R,5Z)-2-Carboxy-4-methylthiazol-5(2H)-ylidene]ethyl phosphate + Sulfur-carrier protein + 2 H2O (R10247, EC 2.8.1.10). Catalysed by thiazole synthase: NY08_4560.
5. 2-[(2R,5Z)-2-Carboxy-4-methylthiazol-5(2H)-ylidene]ethyl phosphate => 2-(2-Carboxy-4-methylthiazol-5-yl)ethyl phosphate. Reaction R09977. No gene is listed for this step.
6. New starting compound: Aminoimidazole ribotide => 4-Amino-2-methyl-5-(phosphooxymethyl)pyrimidine. Reaction R03472. No gene is listed for this step.
7. 4-Amino-2-methyl-5-(phosphooxymethyl)pyrimidine => 4-Amino-5-hydroxymethyl-2-methylpyrimidine diphosphate. ATP + 4-Amino-2-methyl-5-(phosphooxymethyl)pyrimidine <=> ADP + 4-Amino-5-hydroxymethyl-2-methylpyrimidine diphosphate (R04509, EC 2.7.4.7). Catalysed by hydroxymethylpyrimidine/phosphomethylpyrimidine kinase: NY08_4565.
8. 4-Amino-5-hydroxymethyl-2-methylpyrimidine diphosphate + 2-(2-Carboxy-4-methylthiazol-5-yl)ethyl phosphate => Thiamin monophosphate. 4-Amino-5-hydroxymethyl-2-methylpyrimidine diphosphate + 2-(2-Carboxy-4-methylthiazol-5-yl)ethyl phosphate <=> Thiamin monophosphate + Diphosphate + CO2 (R10712, EC 2.5.1.3). Catalysed by thiamine-phosphate pyrophosphorylase: NY08_4557.
9. Thiamin monophosphate => Thiamin diphosphate. ATP + Thiamin monophosphate <=> ADP + Thiamin diphosphate (R00617, EC 2.7.4.16). Catalysed by thiamine-monophosphate kinase: NY08_1481.

Molybdenum cofactor biosynthesis, GTP => molybdenum cofactor (module M00880, partly present)
1. GTP => (8S)-3',8-Cyclo-7,8-dihydroguanosine 5'-triphosphate. GTP + S-Adenosyl-L-methionine + Reduced acceptor <=> (8S)-3',8-Cyclo-7,8-dihydroguanosine 5'-triphosphate + 5'-Deoxyadenosine + L-Methionine + Acceptor (R09394, EC 4.1.99.22). Catalysed by GTP 3',8-cyclase: NY08_1566, NY08_1961.
2. (8S)-3',8-Cyclo-7,8-dihydroguanosine 5'-triphosphate => Precursor Z. (8S)-3',8-Cyclo-7,8-dihydroguanosine 5'-triphosphate + H2O <=> Precursor Z + Diphosphate (R11372, EC 4.6.1.17). Catalysed by cyclic pyranopterin monophosphate synthase: NY08_1568.
3. Precursor Z => Molybdopterin. Precursor Z + 2 Thiocarboxy-[sulfur-carrier protein] <=> Molybdopterin + 2 Sulfur-carrier protein (R09395, EC 2.8.1.12). Catalysed by molybdopterin synthase catalytic subunit: NY08_1569.
4. Molybdopterin => Adenylated molybdopterin. Reaction R09726. No gene is listed for this step.
5. Adenylated molybdopterin => Molybdoenzyme molybdenum cofactor. Adenylated molybdopterin + Molybdate <=> Molybdoenzyme molybdenum cofactor + AMP + H2O (R09735, EC 2.10.1.1). Catalysed by molybdopterin molybdotransferase: NY08_1567, NY08_1624, NY08_1959, NY08_2376.

C1-unit interconversion, prokaryotes (module M00140, partly present)
1. Tetrahydrofolate => 5,10-Methylenetetrahydrofolate. 5,10-Methylenetetrahydrofolate + Glycine + H2O <=> Tetrahydrofolate + L-Serine (R00945, EC 2.1.2.1). Catalysed by glycine hydroxymethyltransferase: NY08_4952.
2. 5,10-Methylenetetrahydrofolate <=> 5,10-Methenyltetrahydrofolate. 5,10-Methylenetetrahydrofolate + NADP+ <=> 5,10-Methenyltetrahydrofolate + NADPH (R01220, EC 1.5.1.5). Catalysed by methylenetetrahydrofolate dehydrogenase (NADP+) / methenyltetrahydrofolate cyclohydrolase: NY08_1801.
3. 5,10-Methenyltetrahydrofolate <=> 10-Formyltetrahydrofolate. 5,10-Methenyltetrahydrofolate + H2O <=> 10-Formyltetrahydrofolate + H+ (R01655, EC 3.5.4.9). Catalysed by methylenetetrahydrofolate dehydrogenase (NADP+) / methenyltetrahydrofolate cyclohydrolase: NY08_1801.
4. 10-Formyltetrahydrofolate => Tetrahydrofolate. Reaction R00943. No gene is listed for this step.

Further reactions
Cobalt-sirohydrochlorin => Cobalt-factor III. Cobalt-sirohydrochlorin + S-Adenosyl-L-methionine <=> Cobalt-factor III + S-Adenosyl-L-homocysteine (R05808, EC 2.1.1.151). Catalysed by precorrin-2 C20-methyltransferase / precorrin-3B C17-methyltransferase: NY08_992.
Cobalt-precorrin 5A => Cobalt-precorrin 5B. Cobalt-precorrin 5A + H2O <=> Cobalt-precorrin 5B + Acetaldehyde (R07772, EC 3.7.1.12). Catalysed by cobalt-precorrin 5A hydrolase: NY08_1400.
Cobalt-precorrin 6 => Cobalt-dihydro-precorrin 6. Cobalt-precorrin 6 + NADH + H+ <=> Cobalt-dihydro-precorrin 6 + NAD+ (R05812, EC 1.3.1.106). Catalysed by precorrin-6A/cobalt-precorrin-6A reductase: NY08_993.
Cobalt-dihydro-precorrin 6 => Cobalt-precorrin 7. Cobalt-dihydro-precorrin 6 + S-Adenosyl-L-methionine <=> Cobalt-precorrin 7 + S-Adenosyl-L-homocysteine + CO2 (R07774, EC 2.1.1.196). Catalysed by precorrin-6B C5,15-methyltransferase / cobalt-precorrin-6B C5,C15-methyltransferase: NY08_994.
Cobalt-precorrin 7 => Cobalt-precorrin 8. Cobalt-precorrin 7 + S-Adenosyl-L-methionine <=> Cobalt-precorrin 8 + S-Adenosyl-L-homocysteine (R07775, EC 2.1.1.289). Catalysed by precorrin-6B C5,15-methyltransferase / cobalt-precorrin-6B C5,C15-methyltransferase: NY08_994.
Cobalt-precorrin 8 <=> Cobyrinate (R05814, EC 5.4.99.60). Catalysed by precorrin-8X/cobalt-precorrin-8 methylmutase: NY08_991.
Cobyrinate => Cob(II)yrinate a,c diamide. Cobyrinate + 2 L-Glutamine + 2 ATP + 2 H2O <=> Cob(II)yrinate a,c diamide + 2 L-Glutamate + 2 ADP + 2 Orthophosphate (R05815, EC 6.3.5.11). Catalysed by cobyrinic acid a,c-diamide synthase: NY08_1401.
2-Methoxy-6-all-trans-polyprenyl-1,4-benzoquinol => 5-Methoxy-2-methyl-3-(all-trans-polyprenyl)benzene-1,4-diol. S-Adenosyl-L-methionine + 2-Methoxy-6-all-trans-polyprenyl-1,4-benzoquinol <=> S-Adenosyl-L-homocysteine + 5-Methoxy-2-methyl-3-(all-trans-polyprenyl)benzene-1,4-diol (R09737, EC 2.1.1.201). Catalysed by demethylmenaquinone methyltransferase / 2-methoxy-6-polyprenyl-1,4-benzoquinol methylase: NY08_4818.
D-Fructose 6-phosphate => D-Mannose 6-phosphate. D-Mannose 6-phosphate <=> D-Fructose 6-phosphate (R00772, EC 5.3.1.8). Catalysed by mannose-6-phosphate isomerase: NY08_1677.
D-Mannose 1-phosphate => GDP-mannose. GTP + D-Mannose 1-phosphate <=> Diphosphate + GDP-mannose (R00885, EC 2.7.7.13). Catalysed by mannose-1-phosphate guanylyltransferase: NY08_1686.
D-Glucose 1-phosphate => UDP-glucose. UTP + D-Glucose 1-phosphate <=> Diphosphate + UDP-glucose (R00289, EC 2.7.7.9). Catalysed by UTP--glucose-1-phosphate uridylyltransferase: NY08_2377.
UDP-glucose => UDP-glucuronate. UDP-glucose + H2O + 2 NAD+ <=> UDP-glucuronate + 2 NADH + 2 H+ (R00286, EC 1.1.1.22). Catalysed by UDPglucose 6-dehydrogenase: NY08_3060.
2-Oxo-3-hydroxy-4-phosphobutanoate <=> O-Phospho-4-hydroxy-L-threonine. O-Phospho-4-hydroxy-L-threonine + 2-Oxoglutarate <=> 2-Oxo-3-hydroxy-4-phosphobutanoate + L-Glutamate (R05085, EC 2.6.1.52). Catalysed by phosphoserine aminotransferase: NY08_2545.
Pyridoxine phosphate => Pyridoxal phosphate. Pyridoxine phosphate + Oxygen <=> Hydrogen peroxide + Pyridoxal phosphate (R00278, EC 1.4.3.5). Catalysed by pyridoxamine 5'-phosphate oxidase: NY08_2543.
(2S)-2-Phospholactate => (2S)-Lactyl-2-diphospho-5'-guanosine. (2S)-2-Phospholactate + GTP <=> (2S)-Lactyl-2-diphospho-5'-guanosine + Diphosphate (R09397, EC 2.7.7.68). Catalysed by 2-phospho-L-lactate/phosphoenolpyruvate guanylyltransferase: NY08_1486.
(2S)-Lactyl-2-diphospho-5'-guanosine + 7,8-Didemethyl-8-hydroxy-5-deazariboflavin => Coenzyme F420-0. 7,8-Didemethyl-8-hydroxy-5-deazariboflavin + (2S)-Lactyl-2-diphospho-5'-guanosine <=> Coenzyme F420-0 + GMP (R09398, EC 2.7.8.28). Catalysed by LPPG:FO 2-phospho-L-lactate transferase: NY08_1683.
(2R)-O-Phospho-3-sulfolactate => (2R)-3-Sulfolactate. (2R)-O-Phospho-3-sulfolactate + H2O <=> (2R)-3-Sulfolactate + Orthophosphate (R05789, EC 3.1.3.71). Catalysed by 2-phosphosulfolactate phosphatase: NY08_1356.
8-Amino-7-(carboxyamino)nonanoate => Dethiobiotin. 8-Amino-7-(carboxyamino)nonanoate + ATP <=> Dethiobiotin + ADP + Orthophosphate (R12934, EC 6.3.3.3). Catalysed by dethiobiotin synthetase: NY08_4768.
L-Glutamate => gamma-L-Glutamyl-L-cysteine. ATP + L-Glutamate + L-Cysteine <=> ADP + Orthophosphate + gamma-L-Glutamyl-L-cysteine (R00894, EC 6.3.2.2). Catalysed by glutamate---cysteine ligase: NY08_2333.
D-Ribose 5-phosphate + D-Glyceraldehyde 3-phosphate + L-Glutamine => Pyridoxal phosphate. D-Ribose 5-phosphate + D-Glyceraldehyde 3-phosphate + L-Glutamine <=> Pyridoxal phosphate + L-Glutamate + 3 H2O + Orthophosphate (R10089, EC 4.3.3.6). Catalysed by pyridoxal 5'-phosphate synthase pdxS subunit: NY08_1180; pyridoxal 5'-phosphate synthase pdxT subunit: NY08_1177.
Chorismate => 4-Amino-4-deoxychorismate. Chorismate + L-Glutamine <=> 4-Amino-4-deoxychorismate + L-Glutamate (R01716, EC 2.6.1.85). Catalysed by para-aminobenzoate synthetase component II: NY08_3696; para-aminobenzoate synthetase: NY08_974.
4-Amino-4-deoxychorismate => 4-Aminobenzoate. 4-Amino-4-deoxychorismate <=> 4-Aminobenzoate + Pyruvate (R05553, EC 4.1.3.38). Catalysed by 4-amino-4-deoxychorismate lyase: NY08_2623.
Phylloquinone => Phylloquinol. Phylloquinone + NADH + H+ <=> Phylloquinol + NAD+ (R03816, EC 1.6.5.2). Catalysed by NAD(P)H dehydrogenase (quinone): NY08_2804; NAD(P)H dehydrogenase (quinone): NY08_4147; NAD(P)H dehydrogenase (quinone): NY08_2725.
Heme => Heme O. Heme + H2O + trans,trans-Farnesyl diphosphate <=> Heme O + Diphosphate (R07411, EC 2.5.1.141). Catalysed by heme o synthase: NY08_1094.
Heme O => Heme A. Heme O + H2O + 2 Acceptor <=> Heme A + 2 Reduced acceptor (R07412, EC 1.17.99.9). Catalysed by heme a synthase: NY08_1091.
GTP => 7,8-Dihydroneopterin 3'-triphosphate. GTP + H2O <=> 7,8-Dihydroneopterin 3'-triphosphate + Formate (R00424, EC 3.5.4.16). Catalysed by GTP cyclohydrolase IA: NY08_4404.
4-Methyl-5-(2-phosphooxyethyl)thiazole + 4-Amino-5-hydroxymethyl-2-methylpyrimidine diphosphate => Thiamin monophosphate. 4-Amino-5-hydroxymethyl-2-methylpyrimidine diphosphate + 4-Methyl-5-(2-phosphooxyethyl)thiazole <=> Diphosphate + Thiamin monophosphate (R03223, EC 2.5.1.3). Catalysed by thiamine-phosphate pyrophosphorylase: NY08_4557.
Menaquinone => Menaquinol. Menaquinone + H+ + NADH <=> Menaquinol + NAD+ (R02964, EC 1.6.5.2). Catalysed by NAD(P)H dehydrogenase (quinone): NY08_2804; NAD(P)H dehydrogenase (quinone): NY08_4147; NAD(P)H dehydrogenase (quinone): NY08_2725.
NAD+ => NADP+. ATP + NAD+ <=> ADP + NADP+ (R00104, EC 2.7.1.23). Catalysed by NAD+ kinase: NY08_846.
Dihydrofolate <=> Folate. Dihydrofolate + NAD+ <=> Folate + NADH + H+ (R02235, EC 1.5.1.3). Catalysed by dihydrofolate reductase: NY08_2452.
Folate => Tetrahydrofolate. Tetrahydrofolate + 2 NAD+ <=> Folate + 2 NADH + 2 H+ (R00937, EC 1.5.1.3). Catalysed by dihydrofolate reductase: NY08_2452.
Tetrahydrofolate <=> THF-L-glutamate. ATP + Tetrahydrofolate + L-Glutamate <=> ADP + Orthophosphate + THF-L-glutamate (R00942, EC 6.3.2.17). Catalysed by dihydrofolate synthase / folylpolyglutamate synthase: NY08_405.
Folate => Tetrahydrofolate. Tetrahydrofolate + 2 NADP+ <=> Folate + 2 NADPH + 2 H+ (R00940, EC 1.5.1.3). Catalysed by dihydrofolate reductase: NY08_2452.
Dihydrofolate <=> Folate. Dihydrofolate + NADP+ <=> Folate + NADPH + H+ (R02236, EC 1.5.1.3). Catalysed by dihydrofolate reductase: NY08_2452.
Thiamine => 5-(2-Hydroxyethyl)-4-methylthiazole + 4-Amino-5-hydroxymethyl-2-methylpyrimidine. Thiamine + H2O <=> 4-Amino-5-hydroxymethyl-2-methylpyrimidine + 5-(2-Hydroxyethyl)-4-methylthiazole + H+ (R02133, EC 3.5.99.2). Catalysed by thiaminase (transcriptional activator TenA): NY08_187, NY08_3142.
4-Amino-5-hydroxymethyl-2-methylpyrimidine => 4-Amino-2-methyl-5-(phosphooxymethyl)pyrimidine. ATP + 4-Amino-5-hydroxymethyl-2-methylpyrimidine <=> ADP + 4-Amino-2-methyl-5-(phosphooxymethyl)pyrimidine (R03471, EC 2.7.1.49). Catalysed by hydroxymethylpyrimidine/phosphomethylpyrimidine kinase: NY08_4565.
5-(2-Hydroxyethyl)-4-methylthiazole => 4-Methyl-5-(2-phosphooxyethyl)thiazole. ATP + 5-(2-Hydroxyethyl)-4-methylthiazole <=> ADP + 4-Methyl-5-(2-phosphooxyethyl)thiazole (R04448, EC 2.7.1.50). Catalysed by hydroxyethylthiazole kinase: NY08_2658.
Enzyme N6-(dihydrolipoyl)lysine <=> Enzyme N6-(lipoyl)lysine. Enzyme N6-(dihydrolipoyl)lysine + NAD+ <=> Enzyme N6-(lipoyl)lysine + NADH + H+ (R07618, EC 1.8.1.4). Catalysed by dihydrolipoyl dehydrogenase: NY08_4084, NY08_4633.
Pyridoxal <=> Pyridoxal phosphate. ATP + Pyridoxal <=> ADP + Pyridoxal phosphate (R00174, EC 2.7.1.35). Catalysed by pyridoxine kinase: NY08_2056.
L-Methionine => S-Adenosyl-L-methionine. Orthophosphate + Diphosphate + S-Adenosyl-L-methionine <=> ATP + L-Methionine + H2O (R00177, EC 2.5.1.6). Catalysed by S-adenosylmethionine synthetase: NY08_1125.
Nicotinamide => Nicotinate. Nicotinamide + H2O <=> Nicotinate + Ammonia (R01268, EC 3.5.1.19). Catalysed by nicotinamidase/pyrazinamidase: NY08_4620.
Nicotinate => Nicotinate D-ribonucleotide. Nicotinate D-ribonucleotide + Diphosphate + ADP + Orthophosphate <=> Nicotinate + 5-Phospho-alpha-D-ribose 1-diphosphate + ATP + H2O + H+ (R01724, EC 6.3.4.21). Catalysed by nicotinate phosphoribosyltransferase: NY08_286.
Cob(I)alamin => Cobamide coenzyme. ATP + Cob(I)alamin <=> Triphosphate + Cobamide coenzyme (R01492, EC 2.5.1.17). Catalysed by cob(I)alamin adenosyltransferase: NY08_265; cob(I)alamin adenosyltransferase: NY08_1402.
Pyridoxine <=> Pyridoxine phosphate. ATP + Pyridoxine <=> ADP + Pyridoxine phosphate (R01909, EC 2.7.1.35). Catalysed by pyridoxine kinase: NY08_2056.
3-(4-Hydroxyphenyl)pyruvate => Homogentisate. 3-(4-Hydroxyphenyl)pyruvate + Oxygen <=> Homogentisate + CO2 (R02521, EC 1.13.11.27). Catalysed by 4-hydroxyphenylpyruvate dioxygenase: NY08_4089.
L-Cysteine => [Enzyme]-S-sulfanylcysteine. [Enzyme]-cysteine + L-Cysteine <=> [Enzyme]-S-sulfanylcysteine + L-Alanine (R07460, EC 2.8.1.7). Catalysed by cysteine desulfurase: NY08_1530.
Reduced FMN => Dimethylbenzimidazole. Reduced FMN + Oxygen <=> Dimethylbenzimidazole + D-Erythrose 4-phosphate + H2O (R09083, EC 1.13.11.79). Catalysed by 5,6-dimethylbenzimidazole synthase: NY08_4457.
7,8-Dihydrobiopterin => Tetrahydrobiopterin. Tetrahydrobiopterin + NADP+ <=> 7,8-Dihydrobiopterin + NADPH + H+ (R11765, EC 1.5.1.3). Catalysed by dihydrofolate reductase: NY08_2452.
THF-polyglutamate <=> THF-polyglutamate. ATP + THF-polyglutamate(n) + L-Glutamate <=> ADP + Orthophosphate + THF-polyglutamate(n+1) (R04241, EC 6.3.2.17). Catalysed by dihydrofolate synthase / folylpolyglutamate synthase: NY08_405.

Modules complete in this genome
Tetrahydrofolate biosynthesis, GTP => THF (M00126)
Adenine ribonucleotide biosynthesis, IMP => ADP,ATP (M00049)
Pyrimidine ribonucleotide biosynthesis, UMP => UDP/UTP,CDP/CTP (M00052)
NAD biosynthesis, aspartate => quinolinate => NAD (M00115)
Pantothenate biosynthesis, valine/L-aspartate => pantothenate (M00119)
Coenzyme A biosynthesis, pantothenate => CoA (M00120)
Biotin biosynthesis, pimeloyl-ACP/CoA => biotin (M00123)
Siroheme biosynthesis, glutamyl-tRNA => siroheme (M00846)
Lipoic acid biosynthesis, plants and bacteria, octanoyl-ACP => dihydrolipoyl-E2/H (M00881)
Heme biosynthesis, bacteria, glutamyl-tRNA => coproporphyrin III => heme (M00926)
Pyridoxal phosphate biosynthesis, R5P + glyceraldehyde-3P + glutamine => pyridoxal-P (M00916)
